One subsystem of Path2Models BMID000000141125, a genome-scale metabolic model of Haliscomenobacter hydrossis (strain ATCC 27775 / DSM 1100 / LMG 10767 / O): 10 reactions and 4 genes.
The model assigns no subsystems; reactions are grouped by the KEGG pathway of their KEGG reaction, so a group may be only a fragment of its pathway. Arrows are two-way because the pipeline did not curate directions.

1. 3-methylcrotonyl-CoA:acetyl-CoA C-acyltransferase, EC 2.3.1.16
   CoA + 5-methyl-3-oxo-4-hexenoyl-CoA <-> acetyl-CoA(4-) + 3-methylbut-2-enoyl-CoA  (intracellular)
   Genes: Halhy_5377

2. 7-methyl-3-oxo-6-octenoyl-CoA:acetyl-CoA C-acyltransferase, EC 2.3.1.-, 2.3.1.16
   CoA + 7-methyl-3-oxooct-6-enoyl-CoA OK <-> acetyl-CoA(4-) + 5-methylhex-4-enoyl-CoA  (intracellular)
   Genes: Halhy_5377

3. 3-hydroxy-5-methylhex-4-enoyl-CoA hydro-lyase, EC 4.2.1.-, 4.2.1.17
   H2O + (2E)-5-methylhexa-2,4-dienoyl-CoA <-> 3-hydroxy-5-methylhex-4-enoyl-CoA  (intracellular)
   Genes: Halhy_1360

4. 3-hydroxy-5-methylhex-4-enoyl-CoA:NAD+ oxidoreductase, EC 1.1.1.35
   H(+) + NADH(2-) + 5-methyl-3-oxo-4-hexenoyl-CoA <-> 3-hydroxy-5-methylhex-4-enoyl-CoA + NAD(+)  (intracellular)
   Genes: Halhy_1360

5. R08087, EC 1.2.1.-
   H2O + (R)-(+)-citronellal + NAD(+) <-> H(+) + H(+) + NADH(2-) + citronellate  (intracellular)
   Genes: Halhy_4464

6. R08096, EC 1.2.1.-
   H2O + (S)-(-)-citronellal + NAD(+) <-> H(+) + H(+) + NADH(2-) + citronellate  (intracellular)
   Genes: Halhy_4464

7. alcohol dehydrogenase [NAD(P)+], EC 1.1.1.-
   (R)-(+)-citronellol + NAD(+) <-> H(+) + NADH(2-) + (R)-(+)-citronellal  (intracellular)
   Genes: Halhy_4464

8. R08084, EC 1.1.1.183
   H(+) + (R)-(+)-citronellal + NADPH <-> NADP(+) + (R)-(+)-citronellol  (intracellular)
   Genes: Halhy_4464

9. alcohol dehydrogenase [NAD(P)+], EC 1.1.1.-
   H(+) + NADH(2-) + (S)-(-)-citronellal <-> NAD(+) + (S)-(-)-citronellol  (intracellular)
   Genes: Halhy_4464

10. 3-hydroxy-3-(4-methylpent-3-en-1-yl)glutaryl-CoA acetate-lyase (7-methyl-3-oxooct-6-enoyl-CoA-forming), EC 4.1.3.26, 4.1.3.4
   4 H(+) + acetate + 7-methyl-3-oxooct-6-enoyl-CoA OK <-> 4 H(+) + 3-hydroxy-3-(4-methylpent-3-en-1-yl)glutaryl-CoA(5-)  (intracellular)
   Genes: Halhy_6399

Subsystem: Geraniol degradation